Galactose metabolism in Mycoplasmoides genitalium G37
Subsystem of KBase model GCF_000027325.1, a genome-scale metabolic model of Mycoplasmoides genitalium G37. It holds 3 reactions and 4 genes.
The model file names no subsystems; reactions are grouped by the subsystem or pathway that their identifiers have in BiGG, VMH, KEGG or MetaCyc, so a group may be only a fragment of its pathway.

1. ATP:D-tagatose-6-phosphate 1-phosphotransferase (rxn02314_c0), EC 2.7.1.11, 2.7.1.144, 2.7.1.56
   ATP + D-Tagatose 6-phosphate <-> ADP + H+ + D-Tagatose 1,6-biphosphate  (cytosol)
   Genes: MG_RS00330 or MG_RS01225

2. UDPglucose 4-epimerase (rxn00214_c0), EC 5.1.3.2
   UDP-glucose <-> UDP-galactose  (cytosol)
   Genes: MG_RS00645

3. UDP-D-galactopyranose furanomutase (rxn00358_c0), EC 5.4.99.9
   UDP-galactose <-> UDP-D-galacto-1,4-furanose  (cytosol)
   Genes: MG_RS00745